One subsystem of model_uvarum (saranicolesousa/S4WC), a genome-scale metabolic model of an organism or community that the file does not name: 6 reactions and 7 genes.
The model file names no subsystems; reactions are grouped by the subsystem or pathway that their identifiers have in BiGG, VMH, KEGG or MetaCyc, so a group may be only a fragment of its pathway.

1. UACGAMtg
   UDP-N-Acetyl-D-glucosamine [cytosol] + UMP [golgi apparatus] -> UDP-N-Acetyl-D-glucosamine [golgi apparatus] + UMP [cytosol]
   Genes: GMM43233.1

2. Glycolipid 1,3-alpha-D-mannosyltransferase (CHO), EC 2.4.1.132
   GDP-D-mannose + Beta-D-Mannosyldiacetylchitobiosyldiphosphodolichol -> GDP + H+ + Alpha-D-mannosyl-beta-D-mannosyl-diacylchitobiosyldiphosphodolichol  (cytosol)
   Genes: GMM42804.1

3. DOLPPT
   Dolichol phosphate + UDP-N-Acetyl-D-glucosamine -> N-Acetyl-D-glucosaminyldiphosphodolichol + UMP  (cytosol)
   Genes: GMM42718.1

4. UDP-GlcNAc:dolichyl-pyrophosphoryl-GlcNAc GlcNAc transferase
   N-Acetyl-D-glucosaminyldiphosphodolichol + UDP-N-Acetyl-D-glucosamine -> PP-Dol(-a1)GlcNAc(4-b1)GlcNAc + H+ + UDP  (cytosol)
   Genes: GMM42122.1 and GMM40635.1

5. Dolichyl-diphosphate phosphohydrolase, EC 3.6.1.43
   Dolichyl diphosphate + H2O -> Dolichol phosphate + H+ + Phosphate  (endoplasmic reticulum)
   Genes: GMM41357.1

6. Dolichyl-phosphate beta-glucosyltransferase, EC 2.4.1.117
   Dolichol phosphate + UDP-glucose -> Dolichyl beta-D-glucosyl phosphate + UDP  (endoplasmic reticulum)
   Genes: GMM43388.1

Genes: GMM43233.1, GMM42804.1, GMM42122.1, GMM40635.1, GMM42718.1, GMM43388.1, GMM41357.1

Subsystem: N-Glycan biosynthesis